iPSC_DA (opencobra/cobratoolbox): Oxidative phosphorylation (part 3 of 3)
Organism: Homo sapiens
9 reactions and 101 genes.

reaction | equation | compartment | EC | gene rule | PMID
Ubiquinol-6 Cytochrome C Reductase, Complex Iii | 2 Proton [mitochondrion] + 2 Ferricytochrome C [mitochondrion] + Ubiquinol-10 [mitochondrion] -> 4 Proton [cytosol] + Ubiquinone-10 [mitochondrion] + 2 Ferrocytochrome C [mitochondrion] | several | - | (UQCRC1) and (UQCRH) and (MT-CYB) and (UQCR10) and (UQCR11) and (UQCRC2) and (UQCRFS1) and (CYC1) and (UQCRQ) and (UQCRB) or (UQCRC1) and (UQCRH) and (MT-CYB) and (UQCR10) and (UQCR11) and (UQCRC2) and (CYC1) and (UQCRFS1) and (UQCRQ) and (UQCRB) | -
Cytochrome C Oxidase, Mitochondrial Complex Iv | Oxygen [mitochondrion] + 7.92 Proton [mitochondrion] + 4 Ferrocytochrome C [mitochondrion] -> 1.96 Water [mitochondrion] + 4 Proton [cytosol] + 4 Ferricytochrome C [mitochondrion] + 0.02 Superoxide [mitochondrion] | several | - | (COX8A) and (COX7A2) and (COX5B) and (COX4I1) and (COX8C) and (COX7A2L) and (COX7C) and (MT-CO1) and (COX7B) and (COX6A2) and (COX6C) and (MT-CO2) and (COX5A) and (COX6B2) and (MT-CO3) and (COX7B2) and (COX7A1) and (COX6B1) and (COX4I2) and (COX6A1) | -